One subsystem of Nitrobacter winogradskyi Nb-255 SEED model (ModelSEED/ProjectNotebooks), a genome-scale metabolic model of Nitrobacter winogradskyi: 6 reactions and 6 genes.

1. Thiamin hydrolase, EC 3.5.99.2
   H2O + Thiamin <=> H+ + Toxopyrimidine + 4-Methyl-5--2-hydroxyethyl-thiazole  (cytosol)
   Genes: peg.960

2. 4-amino-5-hydroxymethyl-2-methylpyrimidine synthetase
   H2O + AIR <=> 0.5 O2 + Phosphate + 2 H+ + Glycolaldehyde + Toxopyrimidine  (cytosol)
   Genes: peg.2367

3. ATP:4-amino-5-hydroxymethyl-2-methylpyrimidine 5-phosphotransferase, EC 2.7.1.49
   ATP + Toxopyrimidine <=> ADP + 4-Amino-5-phosphomethyl-2-methylpyrimidine  (cytosol)
   Genes: peg.1784

4. ATP:4-amino-2-methyl-5-phosphomethylpyrimidine phosphotransferase, EC 2.7.4.7
   ATP + 4-Amino-5-phosphomethyl-2-methylpyrimidine <=> ADP + 4-Amino-2-methyl-5-diphosphomethylpyrimidine  (cytosol)
   Genes: peg.1784

5. 2-Methyl-4-amino-5-hydroxymethylpyrimidine-diphosphate:4-methyl-5-, EC 2.5.1.3
   H+ + 4-Methyl-5--2-phosphoethyl-thiazole + 4-Amino-2-methyl-5-diphosphomethylpyrimidine <=> PPi + Thiamine phosphate  (cytosol)
   Genes: (peg.2366) or (peg.2818)

6. ATP:thiamin-phosphate phosphotransferase, EC 2.7.4.16
   ATP + Thiamine phosphate <=> ADP + TPP  (cytosol)
   Genes: peg.1422

Subsystem: Thiamin biosynthesis